Porphyrin and chlorophyll metabolism in Chlamydia pneumoniae AR39
Subsystem of Chlamydophila pneumoniae AR39 (ModelSEED/ProjectNotebooks), a genome-scale metabolic model of Chlamydia pneumoniae AR39. It holds 10 reactions and 9 genes.
The model file names no subsystems; reactions are grouped by the subsystem or pathway that their identifiers have in BiGG, VMH, KEGG or MetaCyc, so a group may be only a fragment of its pathway.

1. (S)-4-Amino-5-oxopentanoate 4,5-aminomutase, EC 5.4.3.8
   5-Aminolevulinate <-> L-Glutamate1-semialdehyde  (cytosol)
   Genes: peg_610

2. L-glutamate-semialdehyde: NADP+, EC 1.2.1.70
   NADPH + L-Glutamyl-tRNA-Glu + H+ <-> L-Glutamate1-semialdehyde + tRNA-Glu + NADP  (cytosol)
   Genes: peg_31

3. L-Glutamate:tRNA(Glu) ligase (AMP-forming), EC 6.1.1.17, 6.1.1.24
   tRNA-Glu + L-Glutamate + ATP + H+ -> PPi + AMP + L-Glutamyl-tRNA-Glu  (cytosol)
   Genes: peg_185

4. 5-Aminolevulinate hydro-lyase(adding 5-aminolevulinate and, EC 4.2.1.24
   2 5-Aminolevulinate -> 2 H2O + Porphobilinogen + H+  (cytosol)
   Genes: peg_1

5. Porphobilinogen ammonia-lyase (polymerizing), EC 2.5.1.61, 4.3.1.8
   H2O + 4 Porphobilinogen -> Hydroxymethylbilane + 4 NH3  (cytosol)
   Genes: peg_697

6. Uroporphyrinogen I carboxy-lyase, EC 4.1.1.37
   UroporphyrinogenI + 4 H+ <-> 4 CO2 + CoproporphyrinogenI  (cytosol)
   Genes: peg_938

7. Uroporphyrinogen-III carboxy-lyase, EC 4.1.1.37
   UroporphyrinogenIII + 4 H+ <-> 4 CO2 + CoproporphyrinogenIII  (cytosol)
   Genes: peg_938

8. coproporphyrinogen-III:S-adenosyl-L-methionine, EC 1.3.98.3, 1.3.99.22
   CoproporphyrinogenIII + 2 S-Adenosyl-L-methionine <-> 2 CO2 + ProtoporphyrinogenIX + 2 L-Methionine + 2 5'-Deoxyadenosine  (cytosol)
   Genes: peg_939

9. Protoporphyrinogen-IX:oxygen oxidoreductase, EC 1.3.3.4
   3 O2 + 2 ProtoporphyrinogenIX <-> 6 H2O + 2 Protoporphyrin  (cytosol)
   Genes: peg_940

10. Protoporphyrin ferro-lyase, EC 4.99.1.1
   Protoporphyrin + Fe2+ <-> Heme + 2 H+  (cytosol)
   Genes: peg_141